One subsystem of AGORA2 Streptococcus agalactiae CCUG 28551, a genome-scale metabolic model of Streptococcus agalactiae CCUG 28551, version 2.01: 11 reactions and 11 genes.

1. adenylsuccinate lyase, EC 4.3.2.2
   N6-(1,2-Dicarboxyethyl)-AMP <=> AMP + Fumarate  (cytosol)
   Genes: (SAG0054_RS118905 or WP_000572887.1) or (WP_000572887.1 or SAG0054_RS118905)

2. adenylosuccinate lyase, EC 4.3.2.2
   (S)-2-[5-Amino-1-(5-phospho-D-ribosyl)imidazole-4-carboxamido]succinate <=> 5-Amino-1-(5-Phospho-D-ribosyl)imidazole-4-carboxamide + Fumarate  (cytosol)
   Genes: (SAG0054_RS118905 or WP_000572887.1) or (SAG0054_RS118905 or WP_000572887.1)

3. Phosphoribosylaminoimidazolecarboxamide Formyltransferase, EC 2.1.2.3
   10-Formyltetrahydrofolate + 5-Amino-1-(5-Phospho-D-ribosyl)imidazole-4-carboxamide <=> 5-Formamido-1-(5-phospho-D-ribosyl)imidazole-4-carboxamide + 5,6,7,8-Tetrahydrofolate  (cytosol)
   Genes: 1105254.3.568_12.peg

4. IMP Cyclohydrolase, EC 2.1.2.3, 3.5.4.10
   Water + IMP <=> 5-Formamido-1-(5-phospho-D-ribosyl)imidazole-4-carboxamide  (cytosol)
   Genes: 1105254.3.568_12.peg

5. Glutamine Phosphoribosyldiphosphate Amidotransferase, EC 2.4.2.14
   L-glutamine + Water + 5-Phospho-alpha-D-ribose 1-diphosphate => L-glutamate + Diphosphate + 5-Phospho-beta-D-ribosylamine  (cytosol)
   Genes: 1105254.3.1352.peg

6. phosphoribosylglycinamide synthetase, EC 6.3.4.13
   ATP + Glycine + 5-Phospho-beta-D-ribosylamine => ADP + N1-(5-Phospho-D-ribosyl)glycinamide + proton + hydrogenphosphate  (cytosol)
   Genes: 1105254.3.581.peg

7. phosphoribosylglycinamide formyltransferase, irreversible, EC 2.1.2.2
   10-Formyltetrahydrofolate + N1-(5-Phospho-D-ribosyl)glycinamide => N2-Formyl-N1-(5-phospho-D-ribosyl)glycinamide + proton + 5,6,7,8-Tetrahydrofolate  (cytosol)
   Genes: 1105254.3.1354_3.peg

8. Phosphoribosylformylglycinamidine Synthase, EC 6.3.5.3
   ATP + N2-Formyl-N1-(5-phospho-D-ribosyl)glycinamide + L-glutamine + Water => ADP + 2-(Formamido)-N1-(5-phospho-D-ribosyl)acetamidine + L-glutamate + proton + hydrogenphosphate  (cytosol)
   Genes: 1105254.3.1351_5_6.peg or 1105254.3.1351_5_6.peg

9. phosphoribosylaminoimidazole synthase, EC 6.3.3.1
   ATP + 2-(Formamido)-N1-(5-phospho-D-ribosyl)acetamidine => ADP + 5-amino-1-(5-phospho-D-ribosyl)imidazole + 2 proton + hydrogenphosphate  (cytosol)
   Genes: 1105254.3.1353_8.peg

10. Phosphoribosylaminoimidazole carboxylase, EC 4.1.1.21
   5-amino-1-(5-phospho-D-ribosyl)imidazole + ATP + Bicarbonate => 5-amino-1-(5-phospho-D-ribosyl)imidazole-4-carboxylate + ADP + proton + hydrogenphosphate  (cytosol)
   Genes: 1105254.3.582_22.peg or 1105254.3.583_9.peg

11. phosphoribosylaminoimidazolesuccinocarboxamide synthase, EC 6.3.2.6
   5-amino-1-(5-phospho-D-ribosyl)imidazole-4-carboxylate + L-aspartate + ATP => (S)-2-[5-Amino-1-(5-phospho-D-ribosyl)imidazole-4-carboxamido]succinate + ADP + proton + hydrogenphosphate  (cytosol)
   Genes: 1105254.3.1133_10.peg

Subsystem: Purine synthesis